Purine metabolism in Bartonella bacilliformis
Subsystem of 774.13 (emmamglass/PATHGENN), a genome-scale metabolic model of Bartonella bacilliformis. It holds 54 reactions and 48 genes.
The model file names no subsystems; reactions are grouped by the subsystem or pathway that their identifiers have in BiGG, VMH, KEGG or MetaCyc, so a group may be only a fragment of its pathway.
Identifiers like bbk:BARBAKC583_0859 are KEGG genes, often of other species, which seem to stand in for this genome's matching genes.

- 5'-Phosphoribosyl-4-carboxy-5-aminoimidazole + ATP + L-Aspartate → Phosphate + SAICAR + ADP + 2 H+ in the cytosol. Phosphoribosylaminoimidazole-Succinocarboxamide Synthetase (EC 6.3.2.6), encoded by bbk:BARBAKC583_0859.
- SAICAR ⇌ Fumarate + AICAR in the cytosol. 6-N-(1,2-Dicarboxyethyl)Amp Amp-Lyase (EC 4.3.2.2), encoded by bbk:BARBAKC583_0857.
- Adenylosuccinate ⇌ AMP + Fumarate in the cytosol. 6-N-(1,2-dicarboxyethyl)AMP AMP-lyase (EC 4.3.2.2), encoded by bbk:BARBAKC583_0857.
- 10-Formyltetrahydrofolate + AICAR ⇌ FAICAR + Tetrahydrofolate in the cytosol. 10-Formyltetrahydrofolate:5'-phosphoribosyl-5-amino-4- (EC 2.1.2.3), encoded by bbk:BARBAKC583_0074.
- 10-Formyltetrahydrofolate + GAR ⇌ H+ + Tetrahydrofolate + N-Formyl-GAR in the cytosol. Phosphoribosylglycinamide Formyltransferase (EC 2.1.2.2), encoded by bbk:BARBAKC583_0764.
- L-Glutamine + H2O + ATP + N-Formyl-GAR → 5'-Phosphoribosylformylglycinamidine + ADP + Phosphate + L-Glutamate + H+ in the cytosol. Phosphoribosylformylglycinamidine Synthase (EC 6.3.5.3), encoded by tnr:Thena_1233 or taci:TDSAC_1210 or hco:LOKO_01542.
- ATP + 5'-Phosphoribosylformylglycinamidine ⇌ AIR + ADP + Phosphate + H+ in the cytosol. Phosphoribosylformylglycinamidine Cyclo-Ligase (EC 6.3.3.1), encoded by bbk:BARBAKC583_0765.
- ATP + H2CO3 + AIR → 5-phosphoribosyl-5-carboxyaminoimidazole + ADP + Phosphate + 2 H+ in the cytosol. 5-Amino-1-(5-Phospho-D-Ribosyl)Imidazole:Carbon-Dioxide Ligase (Adp-Forming) (EC 6.3.4.18), encoded by bbk:BARBAKC583_0208.
- FAICAR → H2O + IMP in the cytosol. IMP 1,2-hydrolase (decyclizing) (EC 2.1.2.3, 3.5.4.10), encoded by bbk:BARBAKC583_0074.
- IMP + GTP + L-Aspartate → Phosphate + GDP + 2 H+ + Adenylosuccinate in the cytosol. ADENYLOSUCCINATE-SYNTHASE-RXN (EC 6.3.4.4), encoded by bbk:BARBAKC583_0285.
- H2O + NAD + IMP ⇌ NADH + H+ + XMP in the cytosol. IMP dehydrogenase (EC 1.1.1.205), encoded by bbk:BARBAKC583_0341.
- XMP + ATP + NH3 → PPi + AMP + 3 H+ + GMP in the cytosol. Gmp Synthetase (EC 6.3.4.1, 6.3.5.2), encoded by bbk:BARBAKC583_0065 or bbk:BARBAKC583_0344.
- ATP + H+ + GMP ⇌ ADP + GDP in the cytosol. Guanylate Kinase (EC 2.7.4.8), encoded by bbk:BARBAKC583_0502.
- H2O + ATP + L-Glutamine + XMP → PPi + AMP + L-Glutamate + 3 H+ + GMP in the cytosol. GMP synthase (EC 6.3.5.2), encoded by bbk:BARBAKC583_0065 or bbk:BARBAKC583_0344.
- ATP → cAMP + PPi + H+ in the cytosol. Adenylate Cyclase, Nucleus (EC 4.6.1.1), encoded by len:LEP3755_10520 or lfs:HFV01_26090 or mtun:MTUNDRAET4_3141 or arp:NIES39_E02730 or ter:Tery_3412 or rhl:LPU83_pLPU83d0820 or lep:Lepto7376_4199 or oni:Osc7112_0678.
- H2O + cAMP → AMP + H+ in the cytosol. Adenosine 3',5'-Phosphate 5'-Nucleotidohydrolase, Nucleus (EC 3.1.4.17, 3.1.4.53), encoded by paa:Paes_0555.
- GTP → cGMP + PPi + H+ in the cytosol. Guanylate Cyclase, Nucleus (EC 4.6.1.1, 4.6.1.2), encoded by len:LEP3755_10520 or lfs:HFV01_26090 or mtun:MTUNDRAET4_3141 or arp:NIES39_E02730 or ter:Tery_3412 or rhl:LPU83_pLPU83d0820 or lep:Lepto7376_4199 or oni:Osc7112_0678.
- H2O + ATP → ADP + Phosphate + H+ in the cytosol. 3.6.4.9-RXN (EC 3.6.1.15, 3.6.1.3, 3.6.1.5), encoded by saci:Sinac_7086.
- GDP + trdrd ⇌ dGDP + H2O + trdox in the cytosol. 2'-Deoxyguanosine 5'-diphosphate:oxidized-thioredoxin (EC 1.17.4.1), encoded by bbk:BARBAKC583_0358 or rde:RD1_4061 or bbk:BARBAKC583_0356 or jpo:G7058_09485.
- dGMP + ATP + H+ ⇌ ADP + dGDP in the cytosol. Dgmp Phosphotransferase (EC 2.7.4.12, 2.7.4.8), encoded by bbk:BARBAKC583_0502.
- ATP + dGDP ⇌ ADP + dGTP in the cytosol. Dgdp Phosphotransferase (EC 2.7.4.6), encoded by bbk:BARBAKC583_0514.
- dGTP + H2O → PPi + 2 H+ + dGMP in the cytosol. 2'-Deoxyguanosine 5'-triphosphate diphosphohydrolase (EC 3.6.1.-, 3.6.1.19), encoded by bbk:BARBAKC583_1336.
- H2O + dGTP ⇌ Deoxyguanosine + Triphosphate + H+ in the cytosol. dGTP triphosphohydrolase (EC 3.1.5.1), encoded by bbk:BARBAKC583_0750.
- ADP + trdrd ⇌ dADP + H2O + trdox in the cytosol. 2'-Deoxyadenosine 5'-diphosphate:oxidized-thioredoxin (EC 1.17.4.1), encoded by bbk:BARBAKC583_0358 or rde:RD1_4061 or bbk:BARBAKC583_0356 or jpo:G7058_09485.
- dAMP + ATP + H+ ⇌ ADP + dADP in the cytosol. Atp:Damp Phosphotransferase (EC 2.7.4.11, 2.7.4.3), encoded by bbk:BARBAKC583_0719.
- ATP + dADP ⇌ dATP + ADP in the cytosol. Dadp Phosphotransferase (EC 2.7.4.6), encoded by bbk:BARBAKC583_0514.
- Adenine + PRPP → PPi + AMP + H+ in the cytosol. ADENPRIBOSYLTRAN-RXN (EC 2.4.2.7, 2.4.2.8), encoded by syf:Synpcc7942_2454.
- Guanine + PRPP → GMP + PPi + H+ in the cytosol. Diphosphate 5-Phospho-Alpha-D-Ribosyltransferase (EC 2.4.2.22, 2.4.2.7, 2.4.2.8), encoded by syf:Synpcc7942_2454.
- 5-Amino-4-imidazolecarboxyamide + PRPP → AICAR + PPi + H+ in the cytosol. 1-(5'-Phosphoribosyl)-5-Amino-4-Imidazolecarboxamide:Pyrophosphate Phosphoribosyltransferase (EC 2.4.2.7), encoded by syf:Synpcc7942_2454.
- APS + PPi → Sulfate + ATP in the cytosol. Sulfate Adenylyltransferase (EC 2.7.7.4), encoded by anc:GBB76_10480 or aeh:Mlg_1260 or pmob:HG718_01310 or lug:FPZ22_04235 or cfus:CYFUS_006199 or brk:CWS35_01960.
- ATP + APS ⇌ 3-phosphoadenylylsulfate + ADP + H+ in the cytosol. Adenylylsulfate Kinase (EC 2.7.1.25), encoded by anc:GBB76_10480 or pmob:HG718_01310 or lug:FPZ22_04235 or cfus:CYFUS_006199 or brk:CWS35_01960.
- ATP + APS → AppppA + Sulfate + H+ in the cytosol. APS:ATP adenylyltransferase (EC 2.7.7.53), encoded by acto:C3V41_07755.
- H2O + AppppA ⇌ ATP + AMP + H+ in the cytosol. P1,P4-Bis(5'-Adenosyl)-Tetraphosphate Adenylohydrolase (EC 3.6.1.17, 3.6.1.61), encoded by bdc:DOE51_10590.
- ATP + ADP → Phosphate + H+ + AppppA in the cytosol. ADP:ATP adenylyltransferase (EC 2.7.7.53), encoded by acto:C3V41_07755.
- H2O + H+ + Guanine → XAN + NH3 in the cytosol. Guanine Deaminase (EC 3.5.4.3), encoded by rru:Rru_A0650.
- PRPP + XAN → PPi + H+ + XMP in the cytosol. Xmp:Pyrophosphate Phosphoribosyltransferase (EC 2.4.2.22, 2.4.2.8), no gene assigned.
- H2O + GTP → PPi + 2 H+ + GMP in the cytosol. GTP diphosphohydrolase (diphosphate-forming) (EC 3.6.1.19, 3.6.1.8), encoded by bbk:BARBAKC583_1336.
- 5'-Phosphoribosyl-4-carboxy-5-aminoimidazole → 5-phosphoribosyl-5-carboxyaminoimidazole + H+ in the cytosol. 5-carboxyamino-1-(5-phospho-D-ribosyl)imidazole carboxymutase (EC 5.4.99.18), encoded by bbk:BARBAKC583_0209.
- ATP + AMP + H+ ⇌ 2 ADP in the cytosol. Adenylokinase (EC 2.7.4.3), encoded by bbk:BARBAKC583_0719.
- H2O + L-Glutamine + PRPP → PPi + L-Glutamate + H+ + 5-Phosphoribosylamine in the cytosol. Glutamine Ribosylpyrophosphate 5-Phosphate Amidotransferase (EC 2.4.2.14), encoded by bbk:BARBAKC583_0486.
- Glycine + 5-Phosphoribosylamine + ATP → GAR + ADP + Phosphate + H+ in the cytosol. Phosphoribosylglycinamide Synthetase (EC 6.3.4.13), encoded by bbk:BARBAKC583_0392.
- ATP + GTP ⇌ AMP + 2 H+ + Guanosine 5'-triphosphate,3'-diphosphate in the cytosol. Gtp Diphosphokinase (EC 2.7.6.5), encoded by bbk:BARBAKC583_0468.
- Guanosine 5'-triphosphate,3'-diphosphate + H2O → Guanosine 3',5'-bis(diphosphate) + Phosphate + H+ in the cytosol. Guanosine-5'-Triphosphate,3'-Diphosphate Pyrophosphatase (EC 3.6.1.11, 3.6.1.40), encoded by tav:G4V39_10830 or tid:Thein_0147.
- H2O + Guanosine 3',5'-bis(diphosphate) → PPi + GDP in the cytosol. Guanosine-3',5'-bis(diphosphate) 3'-pyrophosphohydrolase (EC 3.1.7.2), encoded by bbk:BARBAKC583_0468.
- IDP + ATP ⇌ ADP + ITP in the cytosol. ATP:IDP phosphotransferase (EC 2.7.4.6), encoded by bbk:BARBAKC583_0514.
- ITP + H2O → PPi + 2 H+ + IMP in the cytosol. Inosine 5'-triphosphate pyrophosphohydrolase (EC 3.6.1.-, 3.6.1.19, 3.6.1.8), encoded by bbk:BARBAKC583_1336.
- →. ATP:ADP phosphatransferase, encoded by bbk:BARBAKC583_0514. Closed in the default model.
- ATP + GDP ⇌ ADP + GTP in the cytosol. Gdp Phosphotransferase (EC 2.7.4.6), encoded by bbk:BARBAKC583_0514.
- dIDP + ATP ⇌ dITP + ADP in the cytosol. Atp:Didp Phosphotransferase (EC 2.7.4.6), encoded by bbk:BARBAKC583_0514.
- dITP + H2O → dIMP + PPi + 2 H+ in the cytosol. 2'-Deoxyinosine-5'-triphosphate pyrophosphohydrolase (EC 3.6.1.-, 3.6.1.19), encoded by bbk:BARBAKC583_1336.
- XppppX + H2O → H+ + XMP + XTP in the cytosol. P1,P4-Bis(5'-nucleosyl)-tetraphosphate nucleotidohydrolase (EC 3.6.1.17), encoded by bdc:DOE51_10590.
- XTP + H2O → PPi + 2 H+ + XMP in the cytosol. XTP pyrophosphohydrolase (EC 3.6.1.-, 3.6.1.19, 3.6.1.66), encoded by bbk:BARBAKC583_1336.
- GppppG + H2O → GTP + H+ + GMP in the cytosol. Bis(5'-Nucleosyl)-Tetraphosphatase (Asymmetrical) (EC 3.6.1.17), encoded by bdc:DOE51_10590.
- ATP + NH3 + alpha-D-Ribose 5-phosphate → ADP + Phosphate + H+ + 5-Phosphoribosylamine in the cytosol. Ribose-5-phosphate:ammonia ligase (ADP-forming) (EC 6.3.4.7), no gene assigned.